AGORA 1.03 Bacteroides ureolyticus DSM 20703: Vitamin B6 metabolism
Organism: Bacteroides ureolyticus DSM 20703
8 reactions and 7 genes.

reaction | equation | compartment | EC | gene rule | PMID
E4PD: Erythrose 4-phosphate dehydrogenase | D-Erythrose 4-phosphate + H2O + NAD+ <-> 4-Phospho-D-erythronate + 2 H+ + NADH | cytosol | 1.2.1.72 | 1121102.3.peg.1365 | -
PERD: Erythronate 4-phosphate (4per) dehydrogenase | 4-Phospho-D-erythronate + NAD+ <-> H+ + NADH + 2-Oxo-3-hydroxy-4-phosphobutanoate | cytosol | 1.1.1.290 | 1121102.3.peg.1561 or 1121102.3.peg.391 | -
OHPBAT: O-Phospho-4-hydroxy-L-threonine:2-oxoglutarate aminotransferase | L-glutamate(1-) + 2-Oxo-3-hydroxy-4-phosphobutanoate <-> 2-Oxoglutarate + O-Phospho-4-hydroxy-L-threonine | cytosol | 2.6.1.52 | 1121102.3.peg.353 | -
4HTHRS: 4-Hydroxy-L-threonine synthase | H2O + O-Phospho-4-hydroxy-L-threonine -> 4-Hydroxy-L-threonine + phosphate | cytosol | 4.2.3, 4.2.3.1 | g.29563.CDS.645 | -
PLPS: Pyridoxine biosynthesis glutamine amidotransferase | Glyceraldehyde 3-phosphate + L-glutamine + D-ribulose 5-phosphate(2-) -> L-glutamate(1-) + 3 H2O + H+ + phosphate + Pyridoxal 5-phosphate | cytosol | - | 1121102.3.peg.1552 | -
PYDAMK: Pyridoxamine Kinase | ATP + Pyridoxamine -> ADP + H+ + Pyridoxamine 5-phosphate | cytosol | 2.7.1.35 | g.29563.CDS.1522 | -
PYDXK: Pyridoxal Kinase | ATP + Pyridoxal -> ADP + H+ + Pyridoxal 5-phosphate | cytosol | 2.7.1.35 | g.29563.CDS.1522 | -
PYDXNK: Pyridoxine Kinase | ATP + Pyridoxine -> ADP + H+ + Pyridoxine 5-phosphate | cytosol | 2.7.1.35 | g.29563.CDS.1522 | -